OptFlux repository model recon2: Vitamin A metabolism
Organism: an organism that the file does not name
51 reactions.

1. retinol acyltransferase
   All-trans-Retinol + R total 2 coenzyme A => CoA + fatty acid retinol  (cytoplasm)

2. retinyl ester hydrolase, extracellular
   fatty acid retinol + H2O => R total 2 position + H+ + All-trans-Retinol  (extracellular space)

3. retinol isomerase (13-cis)
   All-trans-Retinol <=> 13-cis-retinol  (cytoplasm)

4. retinol isomerase (9-cis)
   All-trans-Retinol <=> 9-cis-retinol  (cytoplasm)

5. Lecithin retinol acyltransferase (9-cis)
   Phosphatidylcholine + 9-cis-retinol => fatty acid 9-cis-retinol + lysophosphatidylcholine  (cytoplasm)

6. retinyl ester hydrolase (9-cis)
   fatty acid 9-cis-retinol + H2O => H+ + R total 2 position + 9-cis-retinol  (cytoplasm)

7. retinol isomerase (11-cis), EC 5.2.1.7
   All-trans-Retinol <=> 11-cis-retinol  (cytoplasm)

8. Lecithin retinol acyltransferase (11-cis)
   11-cis-retinol + Phosphatidylcholine => lysophosphatidylcholine + fatty acid 11-cis-retinol  (cytoplasm)

9. retinyl ester hydrolase (11-cis)
   fatty acid 11-cis-retinol + H2O => 11-cis-retinol + H+ + R total 2 position  (cytoplasm)

10. RE2203
   N-retinylidene-N-retinylethanolamine <=> iso-A2E(11'-cis)  (cytoplasm)

11. RE2202
   N-retinylidene-N-retinylethanolamine <=> iso-A2E(9'-cis)  (cytoplasm)

12. RE2452
   13,14-epoxy-retinol + H2O <=> 13,14-dihydroxy-retinol  (cytoplasm)

13. retinal dehydrogenase (NADPH)
   NADP+ + 13-cis-retinal + H2O <=> 2 H+ + 13-cis-retinoate + NADPH  (cytoplasm)

14. retinal dehydrogenase
   NAD+ + 13-cis-retinal + H2O <=> 2 H+ + NADH + 13-cis-retinoate  (cytoplasm)

15. 13-cis-4-oxo-retinoic acid formation (oxidation)
   2 13-cis-retinoate + O2 => 2 13-cis-oxo-retinoic acid  (cytoplasm)

16. 13-cis-4-oxo-retinoic acid isomerase
   4-oxo-retinoic acid <=> 13-cis-oxo-retinoic acid  (cytoplasm)

17. RE1942
   2 H+ + 13-cis-retinoate + 2 O2 + 2 NADPH => 2 NADP+ + 3 H2O + 4-oxo-13-cis-retinoate  (cytoplasm)

18. RE2249
   H+ + 13-cis-retinoate + O2 + NADPH => NADP+ + 5,8-epoxy-13-cis-retinoate + H2O  (cytoplasm)

19. RE2248
   H+ + 13-cis-retinoate + O2 + NADPH => NADP+ + H2O + 5,6-epoxy-13-cis-retinoate  (cytoplasm)

20. retinal dehydrogenase (NADPH)
   NADP+ + All-trans-Retinal + H2O <=> all-trans-retinoate + 2 H+ + NADPH  (cytoplasm)

21. Retinoyl CoA formation
   all-trans-retinoate + ATP(4-) + CoA => AMP + Diphosphate + retinoyl CoA  (cytoplasm)

22. RE1943
   all-trans-retinoate + H+ + O2 + NADPH => NADP+ + 18-hydroxy-all-trans-retinoate + H2O  (cytoplasm)

23. 4-oxo-retinoic acid formation (oxidation)
   2 all-trans-retinoate + O2 => 2 4-oxo-retinoic acid  (cytoplasm)

24. retinoic acid hydroxylation (P450), EC 1.14.14.1
   all-trans-retinoate + H+ + O2 + NADPH => NADP+ + 4 hydroxy retinoic acid + H2O  (cytoplasm)

25. retinal dehydrogenase, EC 1.2.1.36
   NAD+ + All-trans-Retinal + H2O <=> all-trans-retinoate + 2 H+ + NADH  (cytoplasm)

26. RE2658
   all-trans-retinoate <=> 9-cis-retinoate  (cytoplasm)

27. RE1907
   9-cis-retinoate <=> 9,13-cis-retinoate  (cytoplasm)

28. RE1941
   2 H+ + 2 O2 + 2 NADPH + 9-cis-retinoate => 2 NADP+ + 4-oxo-9-cis-retinoate + 3 H2O  (cytoplasm)

29. RE2252
   H+ + 4-oxo-9-cis-retinoate + NADPH <=> NADP+ + 9-cis-4-oxo-13,14-dihydro-retinoate  (cytoplasm)

30. RE1904
   H+ + 13-cis-retinal + O2 + NADPH => NADP+ + 4-OH-13-cis-retinal + H2O  (cytoplasm)

31. RE1938
   H+ + O2 + All-trans-Retinol + NADPH => NADP+ + H2O + 4-hydroxyvitamin A1  (cytoplasm)

32. RE2139
   N-retinylidene-N-retinylethanolamine <=> iso-A2E(11-cis)  (cytoplasm)

33. RE2138
   N-retinylidene-N-retinylethanolamine <=> iso-A2E(13-cis)  (cytoplasm)

34. retinyl ester hydrolase (11-cis), extracellular
   H2O + fatty acid 11-cis-retinol => R total 2 position + 11-cis-retinol + H+  (extracellular space)

35. retinyl ester hydrolase (9-cis), extracellular
   H2O + fatty acid 9-cis-retinol => R total 2 position + H+ + 9-cis-retinol  (extracellular space)

36. RE2141
   N-retinylidene-N-retinylethanolamine <=> iso-A2E(9,13-di-cis)  (cytoplasm)

37. RE2140
   N-retinylidene-N-retinylethanolamine <=> iso-A2E(9-cis)  (cytoplasm)

38. RE2250
   13,14-epoxy-retinol <=> 14-hydroxy-4,14-retro-retinol  (cytoplasm)

39. RE2251
   All-trans-Retinol <=> anhydroretinol + H2O  (cytoplasm)

40. RE2152
   2 NAD+ + H2O + vitamin A2 <=> 3 H+ + 2 NADH + all-trans-3,4-didehydroretinoate  (cytoplasm)

41. retinal isomerase (9-cis)
   All-trans-Retinal <=> all-trans-retinal  (cytoplasm)

42. RE1906
   all-trans-retinal + H+ + O2 + NADPH => NADP+ + 4-OH-retinal + H2O  (cytoplasm)

43. retinal isomerase (11-cis), EC 5.2.1.3
   All-trans-Retinal <=> 11-cis-retinal  (cytoplasm)

44. RE1905
   H+ + O2 + NADPH + 11-cis-retinal => NADP+ + 4-OH-9-cis-retinal + H2O  (cytoplasm)

45. RE2651
   All-trans-Retinal <=> all-trans-retinal  (endoplasmic reticulum)

46. RE1901
   all-trans-retinal + NAD(1-) + H2O <=> 2 H+ + NADH(2-) + 9-cis-retinoate  (endoplasmic reticulum)

47. RE2658
   all-trans-retinoate <=> 9-cis-retinoate  (endoplasmic reticulum)

48. RE1903
   NAD(1-) + 13-cis-retinal + H2O <=> 2 H+ + NADH(2-) + 13-cis-retinoate  (endoplasmic reticulum)

49. RE2659
   all-trans-retinoate <=> 13-cis-retinoate  (endoplasmic reticulum)

50. RE3050
   NAD(1-) + 13-cis-retinal + H2O <=> all-trans-retinoate + 2 H+ + NADH(2-)  (endoplasmic reticulum)

51. RE2655
   All-trans-Retinal <=> 13-cis-retinal  (endoplasmic reticulum)